Alanine and Aspartate Metabolism in an organism or community that the file does not name
Subsystem of ModelinRefCondition_lipidAds_c (bgoli/cbmpy-dev), a genome-scale metabolic model of an organism or community that the file does not name. It holds 6 reactions.
The model file names no subsystems; reactions are grouped by the subsystem or pathway that their identifiers have in BiGG, VMH, KEGG or MetaCyc, so a group may be only a fragment of its pathway.

- L-Alanine <=> D-Alanine in the cytosol. alanine racemase (EC 5.1.1.1), no gene assigned.
- H+ + Nicotinamide adenine dinucleotide phosphate - reduced + 4-Phospho-L-aspartate => Nicotinamide adenine dinucleotide phosphate + Phosphate + L-Aspartate 4-semialdehyde in the cytosol. aspartate-semialdehyde dehydrogenase, irreversible, no gene assigned.
- H2O + L-Asparagine => L-Aspartate + Ammonium in the cytosol. L-asparaginase (EC 3.5.1.1, 3.5.1.38, 3.5.5.4), no gene assigned.
- 2-Oxoglutarate + L-Aspartate <=> L-Glutamate + Oxaloacetate in the cytosol. aspartate transaminase (EC 2.6.1.1), no gene assigned.
- L-Aspartate + H2O + O2 => Ammonium + Oxaloacetate + Hydrogen peroxide in the cytosol. L-aspartate oxidase (EC 1.4.3.16, 1.4.3.2), no gene assigned.
- ATP + H2O + L-Glutamine + L-Aspartate => H+ + Diphosphate + L-Glutamate + AMP + L-Asparagine in the cytosol. asparagine synthase (glutamine-hydrolysing) (EC 6.3.5.4), no gene assigned.